One subsystem of Rhodopseudomonas_palustris_CGA009_SEED_model (yms-xjtu/gsmmv1), a genome-scale metabolic model of Rhodopseudomonas palustris CGA009: 19 reactions and 11 genes.
The model file names no subsystems; reactions are grouped by the subsystem or pathway that their identifiers have in BiGG, VMH, KEGG or MetaCyc, so a group may be only a fragment of its pathway.

reaction | equation | compartment | EC | gene rule | PMID
ATP:shikimate 3-phosphotransferase | ATP + Shikimate => ADP + H+ + 3-phosphoshikimate | cytosol_0 | 2.7.1.71 | TX73_RS02615 | -
Phosphoenolpyruvate:3-phosphoshikimate | Phosphoenolpyruvate + 3-phosphoshikimate <=> Phosphate + 5-O--1-Carboxyvinyl-3-phosphoshikimate | cytosol_0 | 2.5.1.19 | unknown gene | -
5 O 1 Carboxyvinyl 3 phosphoshikimate phosphate lyase chorismate forming | 5-O--1-Carboxyvinyl-3-phosphoshikimate => Phosphate + Chorismate | cytosol_0 | 4.2.3.5 | TX73_RS06135 | -
Chorismate pyruvate-lyase (amino-accepting) | L-Glutamine + Chorismate => Pyruvate + L-Glutamate + H+ + Anthranilate | cytosol_0 | 4.1.3.27 | TX73_RS12200 | -
N 5 Phospho D ribosylanthranilate pyrophosphate phosphoribosyl transferase | Anthranilate + PRPP => PPi + H+ + N-5-phosphoribosyl-anthranilate | cytosol_0 | 2.4.2.18 | TX73_RS14740 | -
N-(5-Phospho-beta-D-ribosyl)anthranilate ketol-isomerase | N-5-phosphoribosyl-anthranilate <=> 1-(2-carboxyphenylamino)-1-deoxyribulose 5-phosphate | cytosol_0 | 5.3.1.24 | unknown gene | -
1 2 Carboxyphenylamino 1 deoxy D ribulose 5 phosphate carboxy lyasecyclizing | H+ + 1-(2-carboxyphenylamino)-1-deoxyribulose 5-phosphate => H2O + CO2 + Indoleglycerol phosphate | cytosol_0 | 4.1.1.48 | unknown gene | -
1S 2R 1 C indol 3 ylglycerol 3 phosphate D glyceraldehyde 3 phosphate lyase | Indoleglycerol phosphate <=> Glyceraldehyde3-phosphate + indol | cytosol_0 | 4.1.2.8, 4.2.1.20 | unknown gene | -
L-Serine hydro-lyase (adding indoleglycerol-phosphate) | L-Serine + indol <=> H2O + L-Tryptophan | cytosol_0 | 4.2.1.122, 4.2.1.20 | unknown gene | -
chorismate pyruvate lyase amino accepting anthranilate forming | NH3 + Chorismate => H2O + Pyruvate + H+ + Anthranilate | cytosol_0 | 4.1.3.27 | TX73_RS12200 | -
Chorismate pyruvatemutase | Chorismate => Prephenate | cytosol_0 | 5.4.99.5 | unknown gene | -
Prephenate:NAD+ oxidoreductase(decarboxylating) | NAD + Prephenate => NADH + CO2 + p-hydroxyphenylpyruvate | cytosol_0 | 1.3.1.12 | TX73_RS22680 | -
Prephenate:NADP+ oxidoreductase(decarboxylating) | NADP + Prephenate => NADPH + CO2 + p-hydroxyphenylpyruvate | cytosol_0 | 1.3.1.13 | TX73_RS22680 | -
prephenate hydro lyase decarboxylating phenylpyruvate forming | H+ + Prephenate => H2O + CO2 + Phenylpyruvate | cytosol_0 | 4.2.1.51, 4.2.1.91 | TX73_RS18870 or TX73_RS08740 | -
L arogenate hydro lyase decarboxylating L phenylalanine forming | H+ + Pretyrosine => H2O + CO2 + L-Phenylalanine | cytosol_0 | 4.2.1.51, 4.2.1.91 | TX73_RS08740 | -
Phosphoenolpyruvate D erythrose 4 phosphate C 1 carboxyvinyltransferase phosphate hydrolysing 2 carboxy 2 oxoethyl forming | H2O + Phosphoenolpyruvate + D-Erythrose4-phosphate => Phosphate + DAHP | cytosol_0 | 2.5.1.54, 4.1.2.15 | unknown gene | -
2 Dehydro 3 deoxy D arabino heptonate 7 phosphate phosphate lyase cyclyzing | DAHP => Phosphate + 5-Dehydroquinate | cytosol_0 | 4.2.3.4 | TX73_RS20665 or TX73_RS02610 | -
3-Dehydroquinate hydro-lyase | 5-Dehydroquinate => H2O + 3-Dehydroshikimate | cytosol_0 | 4.2.1.10 | TX73_RS23510 or TX73_RS12425 | -
Shikimate NADP plus 3 oxidoreductase | NADP + Shikimate <=> NADPH + H+ + 3-Dehydroshikimate | cytosol_0 | 1.1.1.25, 1.1.1.282 | unknown gene | -

Subsystem: Phenylalanine, tyrosine and tryptophan biosynthesis